KBase model GCF_000013325.1: Butanoate metabolism
Organism: Novosphingobium aromaticivorans DSM 12444
3 reactions and 22 genes.
The model file names no subsystems; reactions are grouped by the subsystem or pathway that their identifiers have in BiGG, VMH, KEGG or MetaCyc, so a group may be only a fragment of its pathway.

1. (R)-Malate:NAD+ oxidoreductase (decarboxylating) (rxn00160_c0), EC 1.1.1.83
   NAD + D-Malate → NADH + CO2 + Pyruvate  (cytosol)
   Genes: SARO_RS17280 and SARO_RS14880

2. Acetoacetate:CoA ligase (AMP-forming) (rxn00988_c0), EC 6.2.1.16
   ATP + CoA + Acetoacetate → PPi + AMP + H+ + Acetoacetyl-CoA  (cytosol)
   Genes: SARO_RS18865 and SARO_RS11765 and SARO_RS00955 and SARO_RS06055 and SARO_RS14560 and SARO_RS18320 and SARO_RS04345 and SARO_RS04100 and SARO_RS08485 and SARO_RS12345 and SARO_RS02595 and SARO_RS07370 and SARO_RS03400 and SARO_RS18960 and SARO_RS18120 and SARO_RS19710 and SARO_RS16055 and SARO_RS07830 and SARO_RS07675

3. acetyl-CoA: 4-hydroxybutanoate CoA transferase (rxn03641_c0), EC 2.8.3.-
   Acetyl-CoA + 4-Hydroxybutanoate ⇌ Acetate + 4-Hydroxybutyryl-CoA  (cytosol)
   Genes: SARO_RS07910